One subsystem of iCTH665 (maranasgroup/iCTH669), a genome-scale metabolic model of an organism or community that the file does not name: 3 reactions and 2 genes.
The model file names no subsystems; reactions are grouped by the subsystem or pathway that their identifiers have in BiGG, VMH, KEGG or MetaCyc, so a group may be only a fragment of its pathway.

- 0.001 1 2 Diacyl sn glycerol c + UDP glucose c -> 0.001 monoglucosyldiglycerol + H plus c + UDP_c in the cytosol. UDPglucose:1,2-diacylglycerol 3-D-glucosyltransferase (EC 2.4.1.157), encoded by GenBank_Monogalactosyldiacylglycerol_synthase_Clo1313_0728.
- D Glyceraldehyde c + H2O_c + NAD_c <-> Glycerate_c + 2 H plus c + NADH_c in the cytosol. D-Glyceraldehyde dehydrogenase (EC 1.2.1.3), encoded by GenBank_Aldehyde_Dehydrogenase_Clo1313_2911.
- Glycerol_c -> 3 Hydroxypropanal c + H2O_c in the cytosol. Glycerol dehydratase (EC 4.2.1.30), no gene assigned.

Genes: GenBank_Aldehyde_Dehydrogenase_Clo1313_2911, GenBank_Monogalactosyldiacylglycerol_synthase_Clo1313_0728

Subsystem: Glycerolipid metabolism